One subsystem of 765963.4 (emmamglass/PATHGENN), a genome-scale metabolic model of Helicobacter pylori PeCan4: 16 reactions and 14 genes.
The model file names no subsystems; reactions are grouped by the subsystem or pathway that their identifiers have in BiGG, VMH, KEGG or MetaCyc, so a group may be only a fragment of its pathway.
The model names genes by KEGG entries, such as hps:HPSH_03670. These are probably homologs, not this organism's own genes.

1. 7-carboxy-7-carbaguanine:ammonia ligase (ADP-forming), EC 6.3.4.20
   2-amino-4-oxo-4,7-dihydro-3H-pyrrolo[2,3-d]pyrimidine-5-carboxylate + ATP + NH3 -> 7-Cyano-7-deazaguanine + H2O + ADP + Phosphate + H+  (cytosol)
   Genes: hps:HPSH_03670

2. Dihydroneopterin Aldolase, EC 4.1.2.25
   Dihydroneopterin <-> Glycolaldehyde + 6-hydroxymethyl dihydropterin  (cytosol)
   Genes: hpc:HPPC_07410

3. 2-amino-4-hydroxy-6-hydroxymethyldihydropteridine diphosphokinase, EC 2.7.6.3
   6-hydroxymethyl dihydropterin + ATP <-> 2-Amino-4-hydroxy-6-hydroxymethyl-7-8-dihydropteridinediphosphate + AMP + 2 H+  (cytosol)
   Genes: hpc:HPPC_02075

4. (2-amino-4-hydroxy-7,8-dihydropteridin-6-yl)methyl-diphosphate:4-aminobenzoate 2-amino-4-hydroxydihydropteridine-6-methenyltransferase, EC 2.5.1.15
   ABEE + 2-Amino-4-hydroxy-6-hydroxymethyl-7-8-dihydropteridinediphosphate -> PPi + Dihydropteroate  (cytosol)
   Genes: hpc:HPPC_06020

5. 7,8-dihydrofolate synthetase, EC 6.3.2.12, 6.3.2.17
   Dihydropteroate + ATP + L-Glutamate -> Dihydrofolate + ADP + Phosphate + H+  (cytosol)
   Genes: hpc:HPPC_07905

6. 2-Amino-4-hydroxy-6-hydroxymethyl-7,8-dihydropteridine:4-, EC 2.5.1.15
   ABEE + 6-hydroxymethyl dihydropterin <-> H2O + Dihydropteroate  (cytosol)
   Genes: hpc:HPPC_06020

7. Molybdenum Cofactor Biosynthesis Protein 1, EC 4.1.99.18
   H2O + GTP -> 8-amino-2,12,12-trihydroxy-4,4a,5a,6,9,10,11,11a,12,12a-decahydro-[1,3,2]dioxaphosphinino[4',5':5,6]pyrano[3,2-g]pteridine 2-oxide + PPi + H+  (cytosol)
   Genes: pfu:PF0090 or hpc:HPPC_03885

8. Gtp 8,9-Hydrolase, EC 3.5.4.16
   H2O + GTP -> Formamidopyrimidine nucleoside triphosphate + H+  (cytosol)
   Genes: wsu:WS2117 or hpc:HPPC_04845 or hpc:HPPC_04675

9. Formamidopyrimidine Nucleoside Triphosphate Amidohydrolase, EC 3.5.4.16
   H2O + Formamidopyrimidine nucleoside triphosphate <-> 2,5-Diaminopyrimidine nucleoside triphosphate + Formate + H+  (cytosol)
   Genes: wsu:WS2117 or hpc:HPPC_04845 or hpc:HPPC_04675

10. 2,5-Diaminopyrimidine Nucleoside Triphosphate Mutase, EC 3.5.4.16
   2,5-Diaminopyrimidine nucleoside triphosphate <-> 2,5-Diamino-6-(5'-triphosphoryl-3',4'-trihydroxy-2'-oxopentyl)- amino-4-oxopyrimidine  (cytosol)
   Genes: wsu:WS2117 or hpc:HPPC_04845 or hpc:HPPC_04675

11. 2-Amino-4-Hydroxy-6-(Erythro-1,2,3-Trihydroxypropyl) Dihydropteridine Triphosphate Hydrolase, EC 3.5.4.16
   2,5-Diamino-6-(5'-triphosphoryl-3',4'-trihydroxy-2'-oxopentyl)- amino-4-oxopyrimidine -> H2O + 7,8-Dihydroneopterin 3'-triphosphate  (cytosol)
   Genes: wsu:WS2117 or hpc:HPPC_04845 or hpc:HPPC_04675

12. Dihydroneopterin triphosphate pyrophosphatase, EC 3.6.1.-, 3.6.1.67
   7,8-Dihydroneopterin 3'-triphosphate + H2O -> Dihydroneopterin phosphate + PPi + H+  (cytosol)
   Genes: rev:HUE57_15185

13. 2-Amino-4-Hydroxy-6-(Erythro-1,2,3-Trihydroxypropyl) Dihydropteridine Triphosphate Lyase, EC 4.2.3.12
   7,8-Dihydroneopterin 3'-triphosphate <-> Triphosphate + 6-Pyruvoyltetrahydropterin  (cytosol)
   Genes: hpye:HPOKI154_00385 or hpc:HPPC_04695

14. 7,8-Dihydroneopterin 3'-Triphosphate Acetaldehyde-Lyase (6-Carboxy-5,6,7,8-Tetrahydropterin And Triphosphate-Forming), EC 4.1.2.50
   H2O + 7,8-Dihydroneopterin 3'-triphosphate <-> 2-amino-4-oxo-3,4,5,6,7,8-hexahydropteridine-6-carboxylate + H+ + Acetaldehyde + Triphosphate  (cytosol)
   Genes: hpye:HPOKI154_00385 or hpc:HPPC_04695

15. Aminodeoxychorismate Synthase, EC 2.6.1.85
   L-Glutamine + Chorismate <-> ADC + L-Glutamate  (cytosol)
   Genes: hpc:HPPC_01485

16. Aminodeoxychorismate Lyase, EC 4.1.3.38
   ADC -> ABEE + Pyruvate + H+  (cytosol)
   Genes: hpc:HPPC_01485

Genes: rev:HUE57_15185, hps:HPSH_03670, hpc:HPPC_02075, hpye:HPOKI154_00385, hpc:HPPC_04695, hpc:HPPC_07905, hpc:HPPC_07410, pfu:PF0090, hpc:HPPC_03885, wsu:WS2117, hpc:HPPC_04845, hpc:HPPC_04675, hpc:HPPC_01485, hpc:HPPC_06020

Subsystem: Folate biosynthesis